Biosynthesis of amino acids - Pseudomonas sp. TCU-HL1
KEGG pathway pset01230
Organism: Pseudomonas sp. TCU-HL1 (Prokaryotes > Bacteria > other Gammaproteobacteria > Pseudomonas)
Genes are placed on KEGG's reference pathway by orthology. The organism may not use every step.
Class: Pathway map

This map presents a modular architecture of the biosynthesis pathways of twenty amino acids, which may be viewed as consisting of the core part and its extensions. The core part is the KEGG module for conversion of three-carbon compounds from glyceraldehyde-3P to pyruvate, together with the pathways around serine and glycine. This KEGG module is the most conserved one in the KEGG MODULE database and is found in almost all the completely sequenced genomes. The extensions are the pathways containing the reaction modules RM001, RM033, RM032, and RM002 for biosynthesis of branched-chain amino acids (left) and basic amino acids (bottom), and the pathways for biosynthesis of histidine and aromatic amino acids (top right). It is interesting to note that the so-called essential amino acids that cannot be synthesized in human and other organisms generally appear in these extensions. Furthermore, the bottom extension of basic amino acids appears to be most divergent containing multiple pathways for lysine biosynthesis and multiple gene sets for arginine biosynthesis.

## Valine/isoleucine biosynthesis, pyruvate => valine / 2-oxobutanoate => isoleucine (module M00019, complete in this genome)
Step 1: Pyruvate => (S)-2-Acetolactate. (S)-2-Acetolactate + CO2 <=> 2 Pyruvate (R00226, EC 2.2.1.6). Catalysed by acetolactate synthase I/II/III large subunit: THL1_2739, THL1_2811, THL1_3360, THL1_4879; acetolactate synthase I/III small subunit: THL1_4878.
Step 2: (S)-2-Acetolactate <=> 3-Hydroxy-3-methyl-2-oxobutanoic acid (R05071, EC 1.1.1.86). Catalysed by ketol-acid reductoisomerase: THL1_4876.
Step 3: 3-Hydroxy-3-methyl-2-oxobutanoic acid => (R)-2,3-Dihydroxy-3-methylbutanoate. (R)-2,3-Dihydroxy-3-methylbutanoate + NADP+ <=> 3-Hydroxy-3-methyl-2-oxobutanoic acid + NADPH + H+ (R04440, EC 1.1.1.86). Catalysed by ketol-acid reductoisomerase: THL1_4876.
Alternative to steps 2-3: (S)-2-Acetolactate => (R)-2,3-Dihydroxy-3-methylbutanoate. (R)-2,3-Dihydroxy-3-methylbutanoate + NADP+ <=> (S)-2-Acetolactate + NADPH + H+ (R04439, EC 1.1.1.86). Catalysed by ketol-acid reductoisomerase: THL1_4876.
Step 4: (R)-2,3-Dihydroxy-3-methylbutanoate => 3-Methyl-2-oxobutanoic acid. (R)-2,3-Dihydroxy-3-methylbutanoate <=> 3-Methyl-2-oxobutanoic acid + H2O (R04441, EC 4.2.1.9). Catalysed by dihydroxy-acid dehydratase: THL1_209.
Step 5: 3-Methyl-2-oxobutanoic acid <=> L-Valine. L-Valine + 2-Oxoglutarate <=> 3-Methyl-2-oxobutanoic acid + L-Glutamate (R01214, EC 2.6.1.42). Catalysed by branched-chain amino acid aminotransferase: THL1_5276.
Step 6: New starting compound: 2-Oxobutanoate => (S)-2-Aceto-2-hydroxybutanoate. Pyruvate + 2-Oxobutanoate <=> (S)-2-Aceto-2-hydroxybutanoate + CO2 (R08648, EC 2.2.1.6). Catalysed by acetolactate synthase I/II/III large subunit: THL1_2739, THL1_2811, THL1_3360, THL1_4879; acetolactate synthase I/III small subunit: THL1_4878.
Step 7: (S)-2-Aceto-2-hydroxybutanoate <=> (R)-3-Hydroxy-3-methyl-2-oxopentanoate (R05069, EC 1.1.1.86). Catalysed by ketol-acid reductoisomerase: THL1_4876.
Step 8: (R)-3-Hydroxy-3-methyl-2-oxopentanoate => (R)-2,3-Dihydroxy-3-methylpentanoate. (R)-2,3-Dihydroxy-3-methylpentanoate + NADP+ <=> (R)-3-Hydroxy-3-methyl-2-oxopentanoate + NADPH + H+ (R05068, EC 1.1.1.86). Catalysed by ketol-acid reductoisomerase: THL1_4876.
Step 9: (R)-2,3-Dihydroxy-3-methylpentanoate => (S)-3-Methyl-2-oxopentanoic acid. (R)-2,3-Dihydroxy-3-methylpentanoate <=> (S)-3-Methyl-2-oxopentanoic acid + H2O (R05070, EC 4.2.1.9). Catalysed by dihydroxy-acid dehydratase: THL1_209.
Step 10: (S)-3-Methyl-2-oxopentanoic acid <=> L-Isoleucine. L-Isoleucine + 2-Oxoglutarate <=> (S)-3-Methyl-2-oxopentanoic acid + L-Glutamate (R02199, EC 2.6.1.42). Catalysed by branched-chain amino acid aminotransferase: THL1_5276.

## Lysine biosynthesis, succinyl-DAP pathway, aspartate => lysine (module M00016, complete in this genome)
Step 1: L-Aspartate => 4-Phospho-L-aspartate. ATP + L-Aspartate <=> ADP + 4-Phospho-L-aspartate (R00480, EC 2.7.2.4). Catalysed by aspartate kinase: THL1_4280.
Step 2: 4-Phospho-L-aspartate => L-Aspartate 4-semialdehyde. L-Aspartate 4-semialdehyde + Orthophosphate + NADP+ <=> 4-Phospho-L-aspartate + NADPH + H+ (R02291, EC 1.2.1.11). Catalysed by aspartate-semialdehyde dehydrogenase: THL1_2015.
Step 3: L-Aspartate 4-semialdehyde => (2S,4S)-4-Hydroxy-2,3,4,5-tetrahydrodipicolinate. L-Aspartate 4-semialdehyde + Pyruvate <=> (2S,4S)-4-Hydroxy-2,3,4,5-tetrahydrodipicolinate + H2O (R10147, EC 4.3.3.7). Catalysed by 4-hydroxy-tetrahydrodipicolinate synthase: THL1_1573, THL1_1837, THL1_2935, THL1_4452.
Step 4: (2S,4S)-4-Hydroxy-2,3,4,5-tetrahydrodipicolinate => 2,3,4,5-Tetrahydrodipicolinate. 2,3,4,5-Tetrahydrodipicolinate + NAD+ + H2O <=> (2S,4S)-4-Hydroxy-2,3,4,5-tetrahydrodipicolinate + NADH + H+ (R04198, EC 1.17.1.8). Catalysed by 4-hydroxy-tetrahydrodipicolinate reductase: THL1_4934. Alternatively: 2,3,4,5-Tetrahydrodipicolinate + NADP+ + H2O <=> (2S,4S)-4-Hydroxy-2,3,4,5-tetrahydrodipicolinate + NADPH + H+ (R04199, EC 1.17.1.8). Catalysed by 4-hydroxy-tetrahydrodipicolinate reductase: THL1_4934.
Step 5: 2,3,4,5-Tetrahydrodipicolinate => N-Succinyl-2-L-amino-6-oxoheptanedioate. Succinyl-CoA + 2,3,4,5-Tetrahydrodipicolinate + H2O <=> CoA + N-Succinyl-2-L-amino-6-oxoheptanedioate (R04365, EC 2.3.1.117). Catalysed by 2,3,4,5-tetrahydropyridine-2,6-dicarboxylate N-succinyltransferase: THL1_4575.
Step 6: N-Succinyl-2-L-amino-6-oxoheptanedioate => N-Succinyl-LL-2,6-diaminoheptanedioate. N-Succinyl-LL-2,6-diaminoheptanedioate + 2-Oxoglutarate <=> N-Succinyl-2-L-amino-6-oxoheptanedioate + L-Glutamate (R04475, EC 2.6.1.17). Catalysed by N-succinyldiaminopimelate aminotransferase: THL1_4573.
Step 7: N-Succinyl-LL-2,6-diaminoheptanedioate => LL-2,6-Diaminoheptanedioate. N-Succinyl-LL-2,6-diaminoheptanedioate + H2O <=> Succinate + LL-2,6-Diaminoheptanedioate (R02734, EC 3.5.1.18). Catalysed by succinyl-diaminopimelate desuccinylase: THL1_4581.
Step 8: LL-2,6-Diaminoheptanedioate <=> meso-2,6-Diaminoheptanedioate (R02735, EC 5.1.1.7). Catalysed by diaminopimelate epimerase: THL1_403, THL1_5546.
Step 9: meso-2,6-Diaminoheptanedioate => L-Lysine. meso-2,6-Diaminoheptanedioate <=> L-Lysine + CO2 (R00451, EC 4.1.1.20). Catalysed by diaminopimelate decarboxylase: THL1_1321, THL1_5545.

## Methionine biosynthesis, aspartate => homoserine => methionine (module M00017, complete in this genome)
Step 1: L-Aspartate => 4-Phospho-L-aspartate. Reaction R00480 (THL1_4280), as in step 1 of module M00016.
Step 2: 4-Phospho-L-aspartate => L-Aspartate 4-semialdehyde. Reaction R02291 (THL1_2015), as in step 2 of module M00016.
Step 3: L-Aspartate 4-semialdehyde => L-Homoserine. L-Homoserine + NAD+ <=> L-Aspartate 4-semialdehyde + NADH + H+ (R01773, EC 1.1.1.3). Catalysed by homoserine dehydrogenase: THL1_1586, THL1_4651. Alternatively: L-Homoserine + NADP+ <=> L-Aspartate 4-semialdehyde + NADPH + H+ (R01775, EC 1.1.1.3). Catalysed by homoserine dehydrogenase: THL1_1586, THL1_4651.
Step 4: L-Homoserine => O-Succinyl-L-homoserine. Succinyl-CoA + L-Homoserine <=> CoA + O-Succinyl-L-homoserine (R01777, EC 2.3.1.46). Catalysed by homoserine O-acetyltransferase/O-succinyltransferase: THL1_250.
Step 5: O-Succinyl-L-homoserine => L-Cystathionine. O-Succinyl-L-homoserine + L-Cysteine <=> L-Cystathionine + Succinate (R03260, EC 2.5.1.48). Catalysed by cystathionine gamma-synthase: THL1_1581.
Step 6: From the product of step 3: L-Homoserine => O-Phospho-L-homoserine. ATP + L-Homoserine <=> ADP + O-Phospho-L-homoserine (R01771, EC 2.7.1.39). Catalysed by phosphoserine / homoserine phosphotransferase: THL1_2370; homoserine kinase type II: THL1_71.
Step 7: O-Phospho-L-homoserine => L-Cystathionine. Reaction R13363. No gene is listed for this step.
Step 8: L-Cystathionine => L-Homocysteine. L-Cystathionine + H2O <=> L-Homocysteine + Ammonia + Pyruvate (R01286, EC 4.4.1.13). Catalysed by cysteine-S-conjugate beta-lyase: THL1_1834.
Step 9: L-Homocysteine => L-Methionine. 5-Methyltetrahydrofolate + L-Homocysteine <=> Tetrahydrofolate + L-Methionine (R00946, EC 2.1.1.13). Catalysed by 5-methyltetrahydrofolate--homocysteine methyltransferase: THL1_3592. Alternatively: 5-Methyltetrahydropteroyltri-L-glutamate + L-Homocysteine <=> Tetrahydropteroyltri-L-glutamate + L-Methionine (R04405, EC 2.1.1.14). Catalysed by 5-methyltetrahydropteroyltriglutamate--homocysteine methyltransferase: THL1_4393.

## Histidine biosynthesis, PRPP => histidine (module M00026, complete in this genome)
Step 1: 5-Phospho-alpha-D-ribose 1-diphosphate => 1-(5-Phospho-D-ribosyl)-ATP. 1-(5-Phospho-D-ribosyl)-ATP + Diphosphate <=> ATP + 5-Phospho-alpha-D-ribose 1-diphosphate (R01071, EC 2.4.2.17). Catalysed by ATP phosphoribosyltransferase: THL1_1086; ATP phosphoribosyltransferase regulatory subunit: THL1_5205.
Step 2: 1-(5-Phospho-D-ribosyl)-ATP => Phosphoribosyl-AMP. 1-(5-Phospho-D-ribosyl)-ATP + H2O <=> Phosphoribosyl-AMP + Diphosphate (R04035, EC 3.6.1.31). Catalysed by phosphoribosyl-ATP pyrophosphohydrolase: THL1_5329.
Step 3: Phosphoribosyl-AMP => 5-(5-Phospho-D-ribosylaminoformimino)-1-(5-phosphoribosyl)-imidazole-4-carboxamide. Phosphoribosyl-AMP + H2O <=> 5-(5-Phospho-D-ribosylaminoformimino)-1-(5-phosphoribosyl)-imidazole-4-carboxamide (R04037, EC 3.5.4.19). Catalysed by phosphoribosyl-AMP cyclohydrolase: THL1_5328.
Step 4: 5-(5-Phospho-D-ribosylaminoformimino)-1-(5-phosphoribosyl)-imidazole-4-carboxamide <=> N-(5'-Phospho-D-1'-ribulosylformimino)-5-amino-1-(5''-phospho-D-ribosyl)-4-imidazolecarboxamide (R04640, EC 5.3.1.16). Catalysed by phosphoribosylformimino-5-aminoimidazole carboxamide ribotide isomerase: THL1_5392.
Step 5: N-(5'-Phospho-D-1'-ribulosylformimino)-5-amino-1-(5''-phospho-D-ribosyl)-4-imidazolecarboxamide => D-erythro-1-(Imidazol-4-yl)glycerol 3-phosphate. N-(5'-Phospho-D-1'-ribulosylformimino)-5-amino-1-(5''-phospho-D-ribosyl)-4-imidazolecarboxamide + L-Glutamine <=> D-erythro-1-(Imidazol-4-yl)glycerol 3-phosphate + 1-(5'-Phosphoribosyl)-5-amino-4-imidazolecarboxamide + L-Glutamate (R04558, EC 4.3.2.10). Catalysed by imidazole glycerol-phosphate synthase subunit HisF: THL1_5391; imidazole glycerol-phosphate synthase subunit HisH: THL1_5394.
Step 6: D-erythro-1-(Imidazol-4-yl)glycerol 3-phosphate => 3-(Imidazol-4-yl)-2-oxopropyl phosphate. D-erythro-1-(Imidazol-4-yl)glycerol 3-phosphate <=> 3-(Imidazol-4-yl)-2-oxopropyl phosphate + H2O (R03457, EC 4.2.1.19). Catalysed by imidazoleglycerol-phosphate dehydratase: THL1_5395.
Step 7: 3-(Imidazol-4-yl)-2-oxopropyl phosphate => L-Histidinol phosphate. L-Histidinol phosphate + 2-Oxoglutarate <=> 3-(Imidazol-4-yl)-2-oxopropyl phosphate + L-Glutamate (R03243, EC 2.6.1.9). Catalysed by histidinol-phosphate aminotransferase: THL1_1088, THL1_3881.
Step 8: L-Histidinol phosphate => L-Histidinol. L-Histidinol phosphate + H2O <=> L-Histidinol + Orthophosphate (R03013, EC 3.1.3.15). Catalysed by histidinol-phosphatase: THL1_4031.
Step 9: L-Histidinol => L-Histidinal. L-Histidinol + NAD+ <=> L-Histidinal + NADH + H+ (R03012, EC 1.1.1.23). Catalysed by histidinol dehydrogenase: THL1_1087.
Step 10: L-Histidinal => L-Histidine. L-Histidinal + H2O + NAD+ <=> L-Histidine + NADH + H+ (R01163, EC 1.1.1.23). Catalysed by histidinol dehydrogenase: THL1_1087.

## Shikimate pathway, phosphoenolpyruvate + erythrose-4P => chorismate (module M00022, complete in this genome)
Step 1: Phosphoenolpyruvate + D-Erythrose 4-phosphate => 2-Dehydro-3-deoxy-D-arabino-heptonate 7-phosphate. Phosphoenolpyruvate + D-Erythrose 4-phosphate + H2O <=> 2-Dehydro-3-deoxy-D-arabino-heptonate 7-phosphate + Orthophosphate (R01826, EC 2.5.1.54). Catalysed by 3-deoxy-7-phosphoheptulonate synthase: THL1_2313, THL1_2361, THL1_749.
Step 2: 2-Dehydro-3-deoxy-D-arabino-heptonate 7-phosphate => 3-Dehydroquinate. 2-Dehydro-3-deoxy-D-arabino-heptonate 7-phosphate <=> 3-Dehydroquinate + Orthophosphate (R03083, EC 4.2.3.4). Catalysed by 3-dehydroquinate synthase: THL1_5298.
Step 3: 3-Dehydroquinate => 3-Dehydroshikimate. 3-Dehydroquinate <=> 3-Dehydroshikimate + H2O (R03084, EC 4.2.1.10). Catalysed by 3-dehydroquinate dehydratase II: THL1_2539, THL1_5131.
Step 4: 3-Dehydroshikimate => Shikimate. Shikimate + NADP+ <=> 3-Dehydroshikimate + NADPH + H+ (R02413, EC 1.1.1.25). Catalysed by shikimate dehydrogenase: THL1_27.
Step 5: Shikimate => Shikimate 3-phosphate. ATP + Shikimate <=> ADP + Shikimate 3-phosphate (R02412, EC 2.7.1.71). Catalysed by shikimate kinase: THL1_5299.
Step 6: Shikimate 3-phosphate => 5-O-(1-Carboxyvinyl)-3-phosphoshikimate. Phosphoenolpyruvate + Shikimate 3-phosphate <=> Orthophosphate + 5-O-(1-Carboxyvinyl)-3-phosphoshikimate (R03460, EC 2.5.1.19). Catalysed by cyclohexadieny/prephenate dehydrogenase / 3-phosphoshikimate 1-carboxyvinyltransferase: THL1_3880.
Step 7: 5-O-(1-Carboxyvinyl)-3-phosphoshikimate => Chorismate. 5-O-(1-Carboxyvinyl)-3-phosphoshikimate <=> Chorismate + Orthophosphate (R01714, EC 4.2.3.5). Catalysed by chorismate synthase: THL1_3694.

## Tryptophan biosynthesis, chorismate => tryptophan (module M00023, complete in this genome)
Step 1: Chorismate => Anthranilate. Chorismate + Ammonia <=> Anthranilate + Pyruvate + H2O (R00985, EC 4.1.3.27). Catalysed by anthranilate synthase component I: THL1_534; anthranilate synthase component II: THL1_668. Alternatively: Chorismate + L-Glutamine <=> Anthranilate + Pyruvate + L-Glutamate (R00986, EC 4.1.3.27). Catalysed by anthranilate synthase component I: THL1_534; anthranilate synthase component II: THL1_668.
Step 2: Anthranilate => N-(5-Phospho-D-ribosyl)anthranilate. N-(5-Phospho-D-ribosyl)anthranilate + Diphosphate <=> Anthranilate + 5-Phospho-alpha-D-ribose 1-diphosphate (R01073, EC 2.4.2.18). Catalysed by anthranilate phosphoribosyltransferase: THL1_669.
Step 3: N-(5-Phospho-D-ribosyl)anthranilate <=> 1-(2-Carboxyphenylamino)-1-deoxy-D-ribulose 5-phosphate (R03509, EC 5.3.1.24). Catalysed by phosphoribosylanthranilate isomerase: THL1_2025.
Step 4: 1-(2-Carboxyphenylamino)-1-deoxy-D-ribulose 5-phosphate => Indoleglycerol phosphate. 1-(2-Carboxyphenylamino)-1-deoxy-D-ribulose 5-phosphate <=> Indoleglycerol phosphate + CO2 + H2O (R03508, EC 4.1.1.48). Catalysed by indole-3-glycerol phosphate synthase: THL1_670.
Step 5: Indoleglycerol phosphate => L-Tryptophan. L-Serine + Indoleglycerol phosphate <=> L-Tryptophan + D-Glyceraldehyde 3-phosphate + H2O (R02722, EC 4.2.1.20). Catalysed by tryptophan synthase alpha chain: THL1_33; tryptophan synthase beta chain: THL1_34.

## Glycolysis, core module involving three-carbon compounds (module M00002, complete in this genome)
Step 1: Glycerone phosphate <=> D-Glyceraldehyde 3-phosphate. D-Glyceraldehyde 3-phosphate <=> Glycerone phosphate (R01015, EC 5.3.1.1). Catalysed by triosephosphate isomerase (TIM): THL1_4923.
Step 2: D-Glyceraldehyde 3-phosphate <=> 3-Phospho-D-glyceroyl phosphate. D-Glyceraldehyde 3-phosphate + Orthophosphate + NAD+ <=> 3-Phospho-D-glyceroyl phosphate + NADH + H+ (R01061, EC 1.2.1.12). Catalysed by glyceraldehyde 3-phosphate dehydrogenase (phosphorylating): THL1_1654, THL1_2140.
Step 3: 3-Phospho-D-glyceroyl phosphate <=> 3-Phospho-D-glycerate. ATP + 3-Phospho-D-glycerate <=> ADP + 3-Phospho-D-glyceroyl phosphate (R01512, EC 2.7.2.3). Catalysed by phosphoglycerate kinase: THL1_323.
Step 4: 3-Phospho-D-glycerate <=> 2-Phospho-D-glycerate. 2-Phospho-D-glycerate <=> 3-Phospho-D-glycerate (R01518, EC 5.4.2.12). Catalysed by 2,3-bisphosphoglycerate-independent phosphoglycerate mutase: THL1_5385.
Step 5: 2-Phospho-D-glycerate <=> Phosphoenolpyruvate. 2-Phospho-D-glycerate <=> Phosphoenolpyruvate + H2O (R00658, EC 4.2.1.11). Catalysed by enolase 1/2/3: THL1_4550.
Step 6: Phosphoenolpyruvate => Pyruvate. ATP + Pyruvate <=> ADP + Phosphoenolpyruvate (R00200, EC 2.7.1.40). Catalysed by pyruvate kinase: THL1_1895, THL1_4675.

## Pentose phosphate pathway, non-oxidative phase, fructose-6P => ribose-5P (module M00007, complete in this genome)
Step 1: D-Fructose 6-phosphate + D-Glyceraldehyde 3-phosphate <=> D-Erythrose 4-phosphate + D-Xylulose 5-phosphate (R01067, EC 2.2.1.1). Catalysed by transketolase: THL1_321.
Step 2: D-Erythrose 4-phosphate + D-Fructose 6-phosphate <=> Sedoheptulose 7-phosphate + D-Glyceraldehyde 3-phosphate. Sedoheptulose 7-phosphate + D-Glyceraldehyde 3-phosphate <=> D-Erythrose 4-phosphate + D-Fructose 6-phosphate (R08575, EC 2.2.1.2). Catalysed by transaldolase: THL1_3318.
Step 3: Sedoheptulose 7-phosphate + D-Glyceraldehyde 3-phosphate <=> D-Ribose 5-phosphate + D-Xylulose 5-phosphate (R01641, EC 2.2.1.1). Catalysed by transketolase: THL1_321.
Step 4: D-Xylulose 5-phosphate <=> D-Ribulose 5-phosphate. D-Ribulose 5-phosphate <=> D-Xylulose 5-phosphate (R01529, EC 5.1.3.1). Catalysed by ribulose-phosphate 3-epimerase: THL1_532.
Step 5: D-Ribulose 5-phosphate <=> D-Ribose 5-phosphate. D-Ribose 5-phosphate <=> D-Ribulose 5-phosphate (R01056, EC 5.3.1.6). Catalysed by ribose 5-phosphate isomerase A: THL1_284.

## Serine biosynthesis, glycerate-3P => serine (module M00020, complete in this genome)
Step 1: 3-Phospho-D-glycerate <=> 3-Phosphonooxypyruvate. 3-Phospho-D-glycerate + NAD+ <=> 3-Phosphonooxypyruvate + NADH + H+ (R01513, EC 1.1.1.95). Catalysed by D-3-phosphoglycerate dehydrogenase / 2-oxoglutarate reductase: THL1_270.
Step 2: 3-Phosphonooxypyruvate <=> O-Phospho-L-serine. O-Phospho-L-serine + 2-Oxoglutarate <=> 3-Phosphonooxypyruvate + L-Glutamate (R04173, EC 2.6.1.52). Catalysed by phosphoserine aminotransferase: THL1_3883.
Step 3: O-Phospho-L-serine => L-Serine. O-Phospho-L-serine + H2O <=> L-Serine + Orthophosphate (R00582, EC 3.1.3.3). Catalysed by phosphoserine phosphatase: THL1_5226; phosphoserine / homoserine phosphotransferase: THL1_2370.

## Phenylalanine biosynthesis, chorismate => phenylpyruvate => phenylalanine (module M00024, complete in this genome)
Step 1: Chorismate <=> Prephenate (R01715, EC 5.4.99.5). Catalysed by chorismate mutase / prephenate dehydratase: THL1_3882.
Step 2: Prephenate => Phenylpyruvate. Prephenate <=> Phenylpyruvate + H2O + CO2 (R01373, EC 4.2.1.51). Catalysed by chorismate mutase / prephenate dehydratase: THL1_3882.
Step 3: Phenylpyruvate => L-Phenylalanine. L-Phenylalanine + 2-Oxoglutarate <=> Phenylpyruvate + L-Glutamate (R00694, EC 2.6.1.1, 2.6.1.57, 2.6.1.9). Catalysed by aspartate aminotransferase: THL1_1673; histidinol-phosphate aminotransferase: THL1_1088, THL1_3881; aromatic-amino-acid transaminase: THL1_1995.

## Tyrosine biosynthesis, chorismate => arogenate => tyrosine (module M00040, complete in this genome)
Step 1: Chorismate => Prephenate. Reaction R01715 (THL1_3882), as in step 1 of module M00024.
Step 2: Prephenate => L-Arogenate. Oxaloacetate + L-Arogenate <=> L-Aspartate + Prephenate (R01731, EC 2.6.1.57). Catalysed by aromatic-amino-acid transaminase: THL1_1995.
Step 3: L-Arogenate => L-Tyrosine. L-Arogenate + NAD+ <=> L-Tyrosine + CO2 + NADH + H+ (R00732, EC 1.3.1.43). Catalysed by cyclohexadieny/prephenate dehydrogenase / 3-phosphoshikimate 1-carboxyvinyltransferase: THL1_3880.

## Citrate cycle, first carbon oxidation, oxaloacetate => 2-oxoglutarate (module M00010, complete in this genome)
Step 1: Oxaloacetate + Acetyl-CoA => Citrate. Citrate + CoA <=> Acetyl-CoA + H2O + Oxaloacetate (R00351, EC 2.3.3.1, 2.3.3.5). Catalysed by citrate synthase: THL1_2172; 2-methylcitrate synthase: THL1_3679.
Step 2: Citrate => Isocitrate. Citrate <=> cis-Aconitate + H2O (R01325, EC 4.2.1.3). Catalysed by aconitate hydratase 2 / 2-methylisocitrate dehydratase: THL1_3656; aconitate hydratase A / 2-methylisocitrate dehydratase: THL1_3795. Then: Isocitrate <=> cis-Aconitate + H2O (R01900, EC 4.2.1.3). Catalysed by aconitate hydratase 2 / 2-methylisocitrate dehydratase: THL1_3656; aconitate hydratase A / 2-methylisocitrate dehydratase: THL1_3795. Alternatively: Citrate <=> Isocitrate (R01324, EC 4.2.1.3). Catalysed by aconitate hydratase 2 / 2-methylisocitrate dehydratase: THL1_3656; aconitate hydratase A / 2-methylisocitrate dehydratase: THL1_3795.
Step 3: Isocitrate => 2-Oxoglutarate. Isocitrate + NADP+ <=> Oxalosuccinate + NADPH + H+ (R01899, EC 1.1.1.42). Catalysed by isocitrate dehydrogenase: THL1_2473, THL1_2474. Then: Oxalosuccinate <=> 2-Oxoglutarate + CO2 (R00268, EC 1.1.1.42). Catalysed by isocitrate dehydrogenase: THL1_2473, THL1_2474. Alternatively: Isocitrate + NADP+ <=> 2-Oxoglutarate + CO2 + NADPH + H+ (R00267, EC 1.1.1.42). Catalysed by isocitrate dehydrogenase: THL1_2473, THL1_2474.

## Proline biosynthesis, glutamate => proline (module M00015, complete in this genome)
Step 1: L-Glutamate => L-Glutamyl 5-phosphate. ATP + L-Glutamate <=> ADP + L-Glutamyl 5-phosphate (R00239, EC 2.7.2.11). Catalysed by glutamate 5-kinase: THL1_968.
Step 2: L-Glutamyl 5-phosphate => L-Glutamate 5-semialdehyde. L-Glutamate 5-semialdehyde + Orthophosphate + NADP+ <=> L-Glutamyl 5-phosphate + NADPH + H+ (R03313, EC 1.2.1.41). Catalysed by glutamate-5-semialdehyde dehydrogenase: THL1_843.
Step 3: L-Glutamate 5-semialdehyde => (S)-1-Pyrroline-5-carboxylate. L-Glutamate 5-semialdehyde <=> (S)-1-Pyrroline-5-carboxylate + H2O (R03314). Non-enzymatic.
Step 4: (S)-1-Pyrroline-5-carboxylate => L-Proline. L-Proline + NADP+ <=> (S)-1-Pyrroline-5-carboxylate + NADPH + H+ (R01251, EC 1.5.1.2). Catalysed by pyrroline-5-carboxylate reductase: THL1_254.

## Arginine biosynthesis, ornithine => arginine (module M00844, complete in this genome)
Step 1: Carbamoyl phosphate + L-Ornithine => L-Citrulline. Carbamoyl phosphate + L-Ornithine <=> Orthophosphate + L-Citrulline (R01398, EC 2.1.3.3). Catalysed by ornithine carbamoyltransferase: THL1_4373, THL1_5448.
Step 2: L-Citrulline + L-Aspartate => N-(L-Arginino)succinate. ATP + L-Citrulline + L-Aspartate <=> AMP + Diphosphate + N-(L-Arginino)succinate (R01954, EC 6.3.4.5). Catalysed by argininosuccinate synthase: THL1_4362.
Step 3: N-(L-Arginino)succinate => L-Arginine + Fumarate. N-(L-Arginino)succinate <=> Fumarate + L-Arginine (R01086, EC 4.3.2.1). Catalysed by argininosuccinate lyase: THL1_1485, THL1_5538.

## Cysteine biosynthesis, serine => cysteine (module M00021, complete in this genome)
Step 1: L-Serine => O-Acetyl-L-serine. L-Serine + Acetyl-CoA <=> O-Acetyl-L-serine + CoA (R00586, EC 2.3.1.30). Catalysed by serine O-acetyltransferase: THL1_1183, THL1_2420.
Step 2: O-Acetyl-L-serine + Hydrogen sulfide => L-Cysteine. O-Acetyl-L-serine + Hydrogen sulfide <=> L-Cysteine + Acetate (R00897, EC 2.5.1.47). Catalysed by cysteine synthase: THL1_1854, THL1_4639.

## Cysteine biosynthesis, homocysteine + serine => cysteine (module M00338, complete in this genome)
Step 1: L-Serine + L-Homocysteine => L-Cystathionine. L-Serine + L-Homocysteine <=> L-Cystathionine + H2O (R01290, EC 4.2.1.22). Catalysed by cystathionine beta-synthase: THL1_259.
Step 2: L-Cystathionine => L-Cysteine. L-Cystathionine + H2O <=> L-Cysteine + Ammonia + 2-Oxobutanoate (R01001, EC 4.4.1.1). Catalysed by cystathionine gamma-lyase: THL1_260.

## Arginine biosynthesis, glutamate => acetylcitrulline => arginine (module M00845, partly present)
Step 1: L-Glutamate => N-Acetyl-L-glutamate. Acetyl-CoA + L-Glutamate <=> CoA + N-Acetyl-L-glutamate (R00259, EC 2.3.1.1). Catalysed by glutamate N-acetyltransferase / amino-acid N-acetyltransferase: THL1_1138; amino-acid N-acetyltransferase: THL1_5478; N-acetylglutamate synthase: THL1_1008.
Step 2: N-Acetyl-L-glutamate => N-Acetyl-L-glutamate 5-phosphate. ATP + N-Acetyl-L-glutamate <=> ADP + N-Acetyl-L-glutamate 5-phosphate (R02649, EC 2.7.2.8). Catalysed by acetylglutamate kinase: THL1_5617.
Step 3: N-Acetyl-L-glutamate 5-phosphate => N-Acetyl-L-glutamate 5-semialdehyde. N-Acetyl-L-glutamate 5-semialdehyde + Orthophosphate + NADP+ <=> N-Acetyl-L-glutamate 5-phosphate + NADPH + H+ (R03443, EC 1.2.1.38). Catalysed by N-acetyl-gamma-glutamyl-phosphate reductase: THL1_404, THL1_681.
Step 4: N-Acetyl-L-glutamate 5-semialdehyde => N-Acetylornithine. Reaction R02283. No gene is listed for this step.
Step 5: N-Acetylornithine + Carbamoyl phosphate => N-Acetyl-L-citrulline. Reaction R07245. No gene is listed for this step.
Step 6: N-Acetyl-L-citrulline => L-Citrulline. N-Acetyl-L-citrulline + H2O <=> Acetate + L-Citrulline (R09107, EC 3.5.1.16). Catalysed by acetylornithine deacetylase: THL1_1972, THL1_5479.
Step 7: L-Citrulline + L-Aspartate => N-(L-Arginino)succinate. Reaction R01954 (THL1_4362), as in step 2 of module M00844.
Step 8: N-(L-Arginino)succinate => L-Arginine + Fumarate. Reaction R01086 (THL1_1485, THL1_5538), as in step 3 of module M00844.

## Ornithine biosynthesis, glutamate => ornithine (module M00028, partly present)
Step 1: L-Glutamate => N-Acetyl-L-glutamate. Reaction R00259 (THL1_1138, THL1_5478, THL1_1008), as in step 1 of module M00845.
Step 2: N-Acetyl-L-glutamate => N-Acetyl-L-glutamate 5-phosphate. Reaction R02649 (THL1_5617), as in step 2 of module M00845.
Step 3: N-Acetyl-L-glutamate 5-phosphate => N-Acetyl-L-glutamate 5-semialdehyde. Reaction R03443 (THL1_404, THL1_681), as in step 3 of module M00845.
Step 4: N-Acetyl-L-glutamate 5-semialdehyde => N-Acetylornithine. Reaction R02283. No gene is listed for this step.
Step 5: N-Acetylornithine => L-Ornithine. N-Acetylornithine + H2O <=> Acetate + L-Ornithine (R00669, EC 3.5.1.16). Catalysed by acetylornithine deacetylase: THL1_1972, THL1_5479. Alternatively: N-Acetylornithine + L-Glutamate <=> L-Ornithine + N-Acetyl-L-glutamate (R02282, EC 2.3.1.35). Catalysed by glutamate N-acetyltransferase / amino-acid N-acetyltransferase: THL1_1138.

## Tyrosine biosynthesis, chorismate => HPP => tyrosine (module M00025, partly present)
Step 1: Chorismate => Prephenate. Reaction R01715 (THL1_3882), as in step 1 of module M00024.
Step 2: Prephenate => 3-(4-Hydroxyphenyl)pyruvate. Prephenate + NAD+ <=> 3-(4-Hydroxyphenyl)pyruvate + CO2 + NADH + H+ (R01728, EC 1.3.1.12). Catalysed by cyclohexadieny/prephenate dehydrogenase / 3-phosphoshikimate 1-carboxyvinyltransferase: THL1_3880.
Step 3: 3-(4-Hydroxyphenyl)pyruvate => L-Tyrosine. L-Tyrosine + 2-Oxoglutarate <=> 3-(4-Hydroxyphenyl)pyruvate + L-Glutamate (R00734, EC 2.6.1.1, 2.6.1.57, 2.6.1.9). Catalysed by aspartate aminotransferase: THL1_1673; histidinol-phosphate aminotransferase: THL1_1088, THL1_3881; aromatic-amino-acid transaminase: THL1_1995.

## Isoleucine biosynthesis, pyruvate => 2-oxobutanoate (module M00535, partly present)
Step 1: Pyruvate => (R)-2-Methylmalate. Reaction R07399. No gene is listed for this step.
Step 2: (R)-2-Methylmalate => 2-Methylmaleate. (R)-2-Methylmalate <=> 2-Methylmaleate + H2O (R03896, EC 4.2.1.35). Catalysed by 3-isopropylmalate/(R)-2-methylmalate dehydratase large subunit: THL1_2011; 3-isopropylmalate/(R)-2-methylmalate dehydratase small subunit: THL1_2012.
Step 3: 2-Methylmaleate => D-erythro-3-Methylmalate. 2-Methylmaleate + H2O <=> D-erythro-3-Methylmalate (R03898, EC 4.2.1.35). Catalysed by 3-isopropylmalate/(R)-2-methylmalate dehydratase large subunit: THL1_2011; 3-isopropylmalate/(R)-2-methylmalate dehydratase small subunit: THL1_2012.
Step 4: D-erythro-3-Methylmalate => 2-Oxobutanoate. 2-Oxobutanoate + CO2 + NADH + H+ <=> D-erythro-3-Methylmalate + NAD+ (R00994, EC 1.1.1.85). Catalysed by 3-isopropylmalate dehydrogenase: THL1_2014.

## Further reactions
L-Threonine => 2-Oxobutanoate. L-Threonine <=> 2-Oxobutanoate + Ammonia (R00996, EC 4.3.1.19). Catalysed by threonine dehydratase: THL1_2810, THL1_285.
L-Methionine => S-Adenosyl-L-methionine. Orthophosphate + Diphosphate + S-Adenosyl-L-methionine <=> ATP + L-Methionine + H2O (R00177, EC 2.5.1.6). Catalysed by S-adenosylmethionine synthetase: THL1_319.
Homoisocitrate => 2-Oxoadipate. Homoisocitrate + NAD+ <=> 2-Oxoadipate + CO2 + NADH + H+ (R01934, EC 1.1.1.87). Catalysed by homoisocitrate dehydrogenase: THL1_4856.
O-Phospho-L-homoserine => L-Threonine. O-Phospho-L-homoserine + H2O <=> L-Threonine + Orthophosphate (R01466, EC 4.2.3.1). Catalysed by threonine synthase: THL1_1584, THL1_4650.
D-Fructose 1,6-bisphosphate <=> D-Glyceraldehyde 3-phosphate. D-Fructose 1,6-bisphosphate <=> Glycerone phosphate + D-Glyceraldehyde 3-phosphate (R01068, EC 4.1.2.13). Catalysed by fructose-bisphosphate aldolase, class II: THL1_325.
L-Arogenate => L-Phenylalanine. L-Arogenate <=> L-Phenylalanine + H2O + CO2 (R00691, EC 4.2.1.51). Catalysed by chorismate mutase / prephenate dehydratase: THL1_3882.
D-Ribose 5-phosphate => 5-Phospho-alpha-D-ribose 1-diphosphate. ATP + D-Ribose 5-phosphate <=> AMP + 5-Phospho-alpha-D-ribose 1-diphosphate (R01049, EC 2.7.6.1). Catalysed by ribose-phosphate pyrophosphokinase: THL1_4844.
Pyruvate => Oxaloacetate. ATP + Pyruvate + HCO3- <=> ADP + Orthophosphate + Oxaloacetate (R00344, EC 6.4.1.1). Catalysed by pyruvate carboxylase subunit A: THL1_5687; pyruvate carboxylase subunit B: THL1_5686.
3-Methyl-2-oxobutanoic acid => alpha-Isopropylmalate. alpha-Isopropylmalate + CoA <=> Acetyl-CoA + 3-Methyl-2-oxobutanoic acid + H2O (R01213, EC 2.3.3.13). Catalysed by 2-isopropylmalate synthase: THL1_1204, THL1_1409, THL1_4861.
alpha-Isopropylmalate => (2R,3S)-3-Isopropylmalate. (2R,3S)-3-Isopropylmalate <=> alpha-Isopropylmalate (R10170, EC 4.2.1.33). Catalysed by 3-isopropylmalate/(R)-2-methylmalate dehydratase large subunit: THL1_2011; 3-isopropylmalate/(R)-2-methylmalate dehydratase small subunit: THL1_2012.
(2R,3S)-3-Isopropylmalate => 4-Methyl-2-oxopentanoate. (2R,3S)-3-Isopropylmalate + NAD+ <=> 4-Methyl-2-oxopentanoate + CO2 + NADH + H+ (R10052, EC 1.1.1.85). Catalysed by 3-isopropylmalate dehydrogenase: THL1_2014.
L-Aspartate <=> Oxaloacetate. L-Aspartate + 2-Oxoglutarate <=> Oxaloacetate + L-Glutamate (R00355, EC 2.6.1.1). Catalysed by aspartate aminotransferase: THL1_1673.
L-Aspartate => L-Asparagine. ATP + L-Aspartate + L-Glutamine + H2O <=> AMP + Diphosphate + L-Asparagine + L-Glutamate (R00578, EC 6.3.5.4). Catalysed by asparagine synthase (glutamine-hydrolysing): THL1_3457.
L-Glutamate => L-Glutamine. ATP + L-Glutamate + Ammonia <=> ADP + Orthophosphate + L-Glutamine (R00253, EC 6.3.1.2). Catalysed by glutamine synthetase: THL1_1492, THL1_1616, THL1_186, THL1_188, THL1_3180, THL1_4019, THL1_453, THL1_5374, THL1_5710.
L-Glutamine => L-Glutamate. 2 L-Glutamate + NADP+ <=> L-Glutamine + 2-Oxoglutarate + NADPH + H+ (R00114, EC 1.4.1.13). Catalysed by glutamate synthase (NADPH) large chain: THL1_5296; glutamate synthase (NADPH) small chain: THL1_5295.
L-Threonine <=> Glycine. L-Threonine <=> Glycine + Acetaldehyde (R00751, EC 4.1.2.48). Catalysed by threonine aldolase: THL1_379, THL1_4282.
Glycine <=> L-Serine. 5,10-Methylenetetrahydrofolate + Glycine + H2O <=> Tetrahydrofolate + L-Serine (R00945, EC 2.1.2.1). Catalysed by glycine hydroxymethyltransferase: THL1_392, THL1_4389, THL1_950.
L-Serine => Pyruvate. L-Serine <=> Pyruvate + Ammonia (R00220, EC 4.3.1.17, 4.3.1.19). Catalysed by L-serine dehydratase: THL1_2831, THL1_347, THL1_381, THL1_4390; threonine dehydratase: THL1_2810, THL1_285.
2-Oxoglutarate <=> L-Glutamate. L-Alanine + 2-Oxoglutarate <=> Pyruvate + L-Glutamate (R00258, EC 2.6.1.2). Catalysed by alanine-synthesizing transaminase: THL1_2322.
(S)-1-Pyrroline-5-carboxylate => L-Proline. L-Proline + NAD+ <=> (S)-1-Pyrroline-5-carboxylate + NADH + H+ (R01248, EC 1.5.1.2). Catalysed by pyrroline-5-carboxylate reductase: THL1_254.
O-Phospho-L-serine => L-Cysteine. O-Phospho-L-serine + Hydrogen sulfide <=> L-Cysteine + Orthophosphate (R07274, EC 2.5.1.47). Catalysed by cysteine synthase: THL1_1854, THL1_4639.
L-Phenylalanine => L-Tyrosine. Tetrahydrobiopterin + L-Phenylalanine + Oxygen <=> Dihydrobiopterin + L-Tyrosine + H2O (R01795, EC 1.14.16.1). Catalysed by phenylalanine-4-hydroxylase: THL1_1675.
O-Acetyl-L-serine => S-Sulfo-L-cysteine. O-Acetyl-L-serine + Thiosulfate <=> S-Sulfo-L-cysteine + Acetate (R03132, EC 2.5.1.144). Catalysed by S-sulfo-L-cysteine synthase (O-acetyl-L-serine-dependent): THL1_4504.
L-Histidinol => L-Histidine. L-Histidinol + 2 NAD+ + H2O <=> L-Histidine + 2 NADH + 2 H+ (R01158, EC 1.1.1.23). Catalysed by histidinol dehydrogenase: THL1_1087.
L-Leucine <=> 4-Methyl-2-oxopentanoate. L-Leucine + 2-Oxoglutarate <=> 4-Methyl-2-oxopentanoate + L-Glutamate (R01090, EC 2.6.1.42). Catalysed by branched-chain amino acid aminotransferase: THL1_5276.

## Modules complete in this genome
Valine/isoleucine biosynthesis, pyruvate => valine / 2-oxobutanoate => isoleucine (M00019)
Serine biosynthesis, glycerate-3P => serine (M00020)
Cysteine biosynthesis, serine => cysteine (M00021)
Shikimate pathway, phosphoenolpyruvate + erythrose-4P => chorismate (M00022)
Tryptophan biosynthesis, chorismate => tryptophan (M00023)
Phenylalanine biosynthesis, chorismate => phenylpyruvate => phenylalanine (M00024)
Histidine biosynthesis, PRPP => histidine (M00026)
Tyrosine biosynthesis, chorismate => arogenate => tyrosine (M00040)
Cysteine biosynthesis, homocysteine + serine => cysteine (M00338)
Citrate cycle, first carbon oxidation, oxaloacetate => 2-oxoglutarate (M00010)
Glycolysis, core module involving three-carbon compounds (M00002)
PRPP biosynthesis, ribose-5P => PRPP (M00005)
Pentose phosphate pathway, non-oxidative phase, fructose-6P => ribose-5P (M00007)
Proline biosynthesis, glutamate => proline (M00015)
Lysine biosynthesis, succinyl-DAP pathway, aspartate => lysine (M00016)
Methionine biosynthesis, aspartate => homoserine => methionine (M00017)
Threonine biosynthesis, aspartate => homoserine => threonine (M00018)
Isoleucine biosynthesis, threonine => 2-oxobutanoate => isoleucine (M00570)
Leucine biosynthesis, 2-oxoisovalerate => 2-oxoisocaproate (M00432)
Arginine biosynthesis, ornithine => arginine (M00844)
